# Terpenoid backbone biosynthesis - Bacillus sp. SDLI1
KEGG pathway bacs00900
Organism: Bacillus sp. SDLI1 (Prokaryotes > Bacteria > Bacilli > Bacillus)
Genes are placed on KEGG's reference pathway by orthology. The organism may not use every step.
Class: Metabolism > Metabolism of terpenoids and polyketides

[C5 isoprenoid biosynthesis, non-mevalonate pathway (module M00096, complete in this genome)]
Step 1: D-Glyceraldehyde 3-phosphate + Pyruvate <=> 1-Deoxy-D-xylulose 5-phosphate. Pyruvate + D-Glyceraldehyde 3-phosphate <=> 1-Deoxy-D-xylulose 5-phosphate + CO2 (R05636, EC 2.2.1.7). Catalysed by 1-deoxy-D-xylulose-5-phosphate synthase: AUL54_18535.
Step 2: 1-Deoxy-D-xylulose 5-phosphate => 2-C-Methyl-D-erythritol 4-phosphate. 2-C-Methyl-D-erythritol 4-phosphate + NADP+ <=> 1-Deoxy-D-xylulose 5-phosphate + NADPH + H+ (R05688, EC 1.1.1.267). Catalysed by 1-deoxy-D-xylulose-5-phosphate reductoisomerase: AUL54_02345.
Step 3: 2-C-Methyl-D-erythritol 4-phosphate => 4-(Cytidine 5'-diphospho)-2-C-methyl-D-erythritol. 2-C-Methyl-D-erythritol 4-phosphate + CTP <=> 4-(Cytidine 5'-diphospho)-2-C-methyl-D-erythritol + Diphosphate (R05633, EC 2.7.7.60). Catalysed by 2-C-methyl-D-erythritol 4-phosphate cytidylyltransferase: AUL54_10165.
Step 4: 4-(Cytidine 5'-diphospho)-2-C-methyl-D-erythritol => 2-Phospho-4-(cytidine 5'-diphospho)-2-C-methyl-D-erythritol. 4-(Cytidine 5'-diphospho)-2-C-methyl-D-erythritol + ATP <=> 2-Phospho-4-(cytidine 5'-diphospho)-2-C-methyl-D-erythritol + ADP (R05634, EC 2.7.1.148). Catalysed by 4-diphosphocytidyl-2-C-methyl-D-erythritol kinase: ipk (AUL54_10470).
Step 5: 2-Phospho-4-(cytidine 5'-diphospho)-2-C-methyl-D-erythritol => 2-C-Methyl-D-erythritol 2,4-cyclodiphosphate. 2-Phospho-4-(cytidine 5'-diphospho)-2-C-methyl-D-erythritol <=> 2-C-Methyl-D-erythritol 2,4-cyclodiphosphate + CMP (R05637, EC 4.6.1.12). Catalysed by 2-C-methyl-D-erythritol 2,4-cyclodiphosphate synthase: AUL54_10160.
Step 6: 2-C-Methyl-D-erythritol 2,4-cyclodiphosphate => 1-Hydroxy-2-methyl-2-butenyl 4-diphosphate. 2-C-Methyl-D-erythritol 2,4-cyclodiphosphate + 2 Reduced ferredoxin <=> 1-Hydroxy-2-methyl-2-butenyl 4-diphosphate + H2O + 2 Oxidized ferredoxin (R08689, EC 1.17.7.1). Catalysed by (E)-4-hydroxy-3-methylbut-2-enyl-diphosphate synthase: AUL54_18170. Alternatively: 1-Hydroxy-2-methyl-2-butenyl 4-diphosphate + H2O + Oxidized flavodoxin <=> 2-C-Methyl-D-erythritol 2,4-cyclodiphosphate + Reduced flavodoxin (R10859, EC 1.17.7.3). Catalysed by (E)-4-hydroxy-3-methylbut-2-enyl-diphosphate synthase: AUL54_18170.
Step 7: 1-Hydroxy-2-methyl-2-butenyl 4-diphosphate => Isopentenyl diphosphate. 1-Hydroxy-2-methyl-2-butenyl 4-diphosphate + 2 Reduced ferredoxin + 2 H+ <=> Isopentenyl diphosphate + 2 Oxidized ferredoxin + H2O (R05884, EC 1.17.7.4). Catalysed by 4-hydroxy-3-methylbut-2-en-1-yl diphosphate reductase: AUL54_18125.
Step 8: Isopentenyl diphosphate <=> Dimethylallyl diphosphate (R01123, EC 5.3.3.2). Catalysed by isopentenyl-diphosphate Delta-isomerase: AUL54_19310.

[C10-C20 isoprenoid biosynthesis, bacteria (module M00364, complete in this genome)]
Step 1: Dimethylallyl diphosphate + Isopentenyl diphosphate => Geranyl diphosphate. Dimethylallyl diphosphate + Isopentenyl diphosphate <=> Diphosphate + Geranyl diphosphate (R01658, EC 2.5.1.1). Catalysed by geranylgeranyl diphosphate synthase, type II: AUL54_18530.
Step 2: Geranyl diphosphate + Isopentenyl diphosphate => trans,trans-Farnesyl diphosphate. Geranyl diphosphate + Isopentenyl diphosphate <=> Diphosphate + trans,trans-Farnesyl diphosphate (R02003, EC 2.5.1.10). Catalysed by geranylgeranyl diphosphate synthase, type II: AUL54_18530.
Step 3: trans,trans-Farnesyl diphosphate + Isopentenyl diphosphate => Geranylgeranyl diphosphate. trans,trans-Farnesyl diphosphate + Isopentenyl diphosphate <=> Diphosphate + Geranylgeranyl diphosphate (R02061, EC 2.5.1.29). Catalysed by geranylgeranyl diphosphate synthase, type II: AUL54_18530.

[Further reactions]
* Acetyl-CoA <=> Acetoacetyl-CoA. 2 Acetyl-CoA <=> CoA + Acetoacetyl-CoA (R00238, EC 2.3.1.9). Catalysed by acetyl-CoA C-acetyltransferase: AUL54_18615, AUL54_05335.
* trans-Anhydromevalonate 5-phosphate => Isopentenyl phosphate. trans-Anhydromevalonate 5-phosphate <=> Isopentenyl phosphate + CO2 (R12895, EC 4.1.1.126). Catalysed by flavin prenyltransferase: AUL54_08945.
* 1-Hydroxy-2-methyl-2-butenyl 4-diphosphate => Dimethylallyl diphosphate. Dimethylallyl diphosphate + 2 Oxidized ferredoxin + H2O <=> 1-Hydroxy-2-methyl-2-butenyl 4-diphosphate + 2 Reduced ferredoxin + 2 H+ (R08210, EC 1.17.7.4). Catalysed by 4-hydroxy-3-methylbut-2-en-1-yl diphosphate reductase: AUL54_18125.
* trans,trans-Farnesyl diphosphate => di-trans,poly-cis-Undecaprenyl diphosphate. trans,trans-Farnesyl diphosphate + 8 Isopentenyl diphosphate <=> di-trans,poly-cis-Undecaprenyl diphosphate + 8 Diphosphate (R06447, EC 2.5.1.31). Catalysed by undecaprenyl diphosphate synthase: AUL54_02355.
* trans,trans-Farnesyl diphosphate => all-trans-Heptaprenyl diphosphate. trans,trans-Farnesyl diphosphate + 4 Isopentenyl diphosphate <=> all-trans-Heptaprenyl diphosphate + 4 Diphosphate (R09247, EC 2.5.1.30). Catalysed by heptaprenyl diphosphate synthase component 1: AUL54_19360; heptaprenyl diphosphate synthase component 2: AUL54_19370.

[Modules complete in this genome]
* C10-C20 isoprenoid biosynthesis, bacteria (M00364)
* C5 isoprenoid biosynthesis, non-mevalonate pathway (M00096)
